# RNA degradation - Ralstonia pickettii 12D
KEGG pathway rpf03018
Organism: Ralstonia pickettii 12D (Prokaryotes > Bacteria > Betaproteobacteria > Ralstonia)
Derived from the reference map by orthology, which does not show that the pathway is active here.
Class: Genetic Information Processing > Folding, sorting and degradation

[Genes]
- Rpic12D_2652: NUDIX hydrolase [K08311; EC 3.6.1.-]
- Rpic12D_0970: ribonuclease, Rne/Rng family [K08300; EC 3.1.26.12]
- Rpic12D_1068: enolase [K01689; EC 4.2.1.11]
- Rpic12D_1896: Polyribonucleotide nucleotidyltransferase [K00962; EC 2.7.7.8]
- Rpic12D_0434: DEAD/DEAH box helicase domain protein [K11927; EC 5.6.2.7]
- Rpic12D_2015: DEAD/DEAH box helicase domain protein [K11927; EC 5.6.2.7]
- Rpic12D_1164: ribonuclease R [K12573; EC 3.1.13.1]
- Rpic12D_2958: ATP-dependent DNA helicase RecQ [K03654; EC 5.6.2.4]
- Rpic12D_1123: transcription termination factor Rho [K03628]
- Rpic12D_2464: chaperone protein DnaK [K04043]
- Rpic12D_0535: chaperonin GroEL [K04077; EC 5.6.1.7]
- Rpic12D_3081: chaperonin GroEL [K04077; EC 5.6.1.7]
- Rpic12D_3576: chaperonin GroEL [K04077; EC 5.6.1.7]
- Rpic12D_4533: chaperonin GroEL [K04077; EC 5.6.1.7]
- Rpic12D_1156: RNA chaperone Hfq [K03666]
- Rpic12D_1711: Polyphosphate kinase [K00937; EC 2.7.4.1]
- Rpic12D_3243: protein of unknown function DUF344 [K22468; EC 2.7.4.34]
- Rpic12D_5312: protein of unknown function DUF344 [K22468; EC 2.7.4.34]
- Rpic12D_2456: poly(A) polymerase [K00970; EC 2.7.7.19]
